AGORA2 Enterococcus faecalis T1: Glycolysis/gluconeogenesis
Organism: Enterococcus faecalis T1
35 reactions and 68 genes.

reaction | equation | compartment | EC | gene rule | PMID
6PHBG: 6-phospho-beta-glucosidase | H2O + Salicin 6-phosphate → 2-(Hydroxymethyl)phenol + D-Glucose 6-phosphate | cytosol | 3.2.1.86 | WP_002357536.1 or WP_002356572.1 or EFAG_RS16780 or EFAG_RS07605 or EFAG_RS17410 or EFAG_RS07505 or WP_002355184.1 or EFAG_RS07510 or WP_002355206.1 or WP_002355183.1 or EFAG_RS12980 or EFAG_RS18250 or WP_002357694.1 | -
G6PI: alpha-D-Glucose 6-phosphate ketol-isomerase | D-Glucose 6-phosphate ⇌ beta-D-glucose 6-phosphate | cytosol | 5.3.1.9 | EFAG_RS17380 or WP_002357685.1 | -
G6PI3: beta-D-Glucose 6-phosphate ketol-isomerase | beta-D-glucose 6-phosphate ⇌ D-Fructose 6-phosphate | cytosol | 5.3.1.9 | WP_002357685.1 or EFAG_RS17380 | -
PFK: Phosphofructokinase | ATP + D-Fructose 6-phosphate → ADP + D-Fructose 1,6-bisphosphate + H+ | cytosol | 2.7.1.11 | 565636.4.769_22.peg | -
FBA: Fructose-Bisphosphate Aldolase | D-Fructose 1,6-bisphosphate ⇌ Dihydroxyacetone phosphate + Glyceraldehyde 3-phosphate | cytosol | 4.1.2.13 | 565636.4.2217_5.peg | -
TPI: Triose-Phosphate Isomerase | Dihydroxyacetone phosphate ⇌ Glyceraldehyde 3-phosphate | cytosol | 5.3.1.1 | 565636.4.1460_45.peg | -
GAPD: Glyceraldehyde-3-Phosphate Dehydrogenase | Glyceraldehyde 3-phosphate + NAD+ + phosphate ⇌ 3-Phospho-D-glyceroyl phosphate + H+ + NADH | cytosol | 1.2.1.12, 1.2.1.59 | - | -
DPGM: Diphosphoglyceromutase | 3-Phospho-D-glyceroyl phosphate ⇌ 2,3-bisphosphonato-D-glycerate(5-) + H+ | cytosol | 5.4.2.4 | EFAG_RS13580 | -
PGK: Phosphoglycerate Kinase | 3-Phospho-D-glycerate + ATP ⇌ 3-Phospho-D-glyceroyl phosphate + ADP | cytosol | 2.7.2.3 | 565636.4.1459_30.peg | -
FBP: Fructose-Bisphosphatase | D-Fructose 1,6-bisphosphate + H2O → D-Fructose 6-phosphate + phosphate | cytosol | 3.1.3.11 | 565636.4.1960_9.peg | -
PGI: Glucose-6-Phosphate Isomerase | D-Glucose 6-phosphate ⇌ D-Fructose 6-phosphate | cytosol | 5.3.1.9 | 565636.4.1976_27.peg | -
PGMT2: phosphoglucomutase | beta D-Glucose 1-phosphate ⇌ beta-D-glucose 6-phosphate | cytosol | 5.4.2.2 | (EFAG_RS10045 or EFAG_RS06190 or WP_002354875.1 or WP_002355844.1) or (WP_002355844.1 or EFAG_RS06190 or EFAG_RS10045 or WP_002354875.1) | -
PGMT: Phosphoglucomutase | D-Glucose 1-phosphate ⇌ D-Glucose 6-phosphate | cytosol | 5.4.2.2, 5.4.2.5, 5.4.2.8 | WP_002356727.1 or (WP_002354875.1 or EFAG_RS10045 or EFAG_RS06190 or WP_002355844.1) | -
6PHBG2: Salicin 6 phosphate glucohydrolase | H2O + Salicin 6-phosphate → 2-(Hydroxymethyl)phenol + beta-D-glucose 6-phosphate | cytosol | 3.2.1.86 | (EFAG_RS07510 or WP_002355184.1 or EFAG_RS07505 or WP_002355206.1 or WP_002357536.1 or EFAG_RS16780 or WP_002356572.1 or EFAG_RS07605 or EFAG_RS17410 or EFAG_RS12980 or WP_002355183.1 or EFAG_RS18250 or WP_002357694.1) or (WP_002355206.1 or EFAG_RS07510 or WP_002355184.1 or EFAG_RS07505 or EFAG_RS07605 or EFAG_RS17410 or EFAG_RS16780 or WP_002357536.1 or WP_002356572.1 or EFAG_RS18250 or WP_002357694.1 or EFAG_RS12980 or WP_002355183.1) | -
AB6PGH: Arbutin 6-phosphate glucohydrolase | Arbutin 6-phosphate + H2O → D-Glucose 6-phosphate + Hydroquinone | cytosol | 3.2.1.86 | EFAG_RS16780 or WP_002357536.1 or WP_002356572.1 or EFAG_RS17410 or EFAG_RS07605 or EFAG_RS07510 or WP_002355184.1 or EFAG_RS07505 or WP_002355206.1 or EFAG_RS12980 or WP_002355183.1 or WP_002357694.1 or EFAG_RS18250 | -
AB6PGH2: Arbutin 6-phosphate glucohydrolase | Arbutin 6-phosphate + H2O → beta-D-glucose 6-phosphate + Hydroquinone | cytosol | 3.2.1.86 | (EFAG_RS12980 or WP_002355183.1 or EFAG_RS18250 or WP_002357694.1 or EFAG_RS07510 or WP_002355184.1 or EFAG_RS07505 or WP_002355206.1 or WP_002357536.1 or EFAG_RS16780 or WP_002356572.1 or EFAG_RS07605 or EFAG_RS17410) or (WP_002355183.1 or EFAG_RS12980 or WP_002357694.1 or EFAG_RS18250 or EFAG_RS07505 or WP_002355184.1 or EFAG_RS07510 or WP_002355206.1 or WP_002356572.1 or WP_002357536.1 or EFAG_RS16780 or EFAG_RS07605 or EFAG_RS17410) | -
AHPPM: alpha-D-Hexose 1-phosphate 1,6-phosphomutase | alpha-D-Hexose 1-phosphate ⇌ alpha-D-Hexose 6-phosphate | cytosol | - | WP_002355844.1 or EFAG_RS06190 or EFAG_RS10045 or WP_002354875.1 | -
ALCD2x: alcohol dehydrogenase (ethanol) | Ethanol + NAD+ ⇌ Acetaldehyde + H+ + NADH | cytosol | 1.1.1.1, 1.1.1.71 | (EFAG_RS15465 or WP_002357501.1 or EFAG_RS16645 or WP_002354901.1 or EFAG_RS09770) or (EFAG_RS16645 or EFAG_RS15465 or WP_002357501.1 or EFAG_RS09770 or WP_002354901.1) | -
ALDD2x: Aldehyde Dehydrogenase (Acetaldehyde, NAD) | Acetaldehyde + H2O + NAD+ → Acetate + 2 H+ + NADH | cytosol | 1.2.1.3, 1.2.1.5 | WP_002356250.1 or WP_002357511.1 | -
ACS: Acetyl Coenzyme A Synthetase | Acetate + ATP + CoA → Acetyl-CoA + AMP + Diphosphate | cytosol | 6.2.1.1 | - | -
PDHbr: pyruvate dehydrogenase (dihydrolipoamide) reversible | S-Acetyldihydrolipoamide + CoA ⇌ Acetyl-CoA + dihydrolipoamide | cytosol | 2.3.1.12 | EFAG_RS17685 | -
PDHc: pyruvate dehydrogenase (dihydrolipoamide dehydrogenase) | dihydrolipoamide + NAD+ → H+ + lipoamide + NADH | cytosol | 1.8.1.4 | EFAG_RS16525 or WP_002355383.1 or EFAG_RS17680 or EFAG_RS08290 | -
BGLA1: 6-phospho-beta-glucosidase | 6-Phospho-beta-D-glucosyl-(1,4)-D-glucose + H2O → D-Glucose 6-phosphate + D-glucose | cytosol | 3.2.1.86 | (WP_002357694.1 or EFAG_RS18250 or WP_002355183.1 or EFAG_RS12980 or EFAG_RS07605 or EFAG_RS17410 or WP_002357536.1 or WP_002356572.1 or EFAG_RS16780 or WP_002355206.1 or EFAG_RS07505 or EFAG_RS07510 or WP_002355184.1) or (WP_002355206.1 or EFAG_RS07510 or WP_002355184.1 or EFAG_RS07505 or EFAG_RS07605 or EFAG_RS17410 or WP_002357536.1 or WP_002356572.1 or EFAG_RS16780 or EFAG_RS18250 or WP_002357694.1 or EFAG_RS12980 or WP_002355183.1) | -
GALM1r: aldose 1-epimerase (glucose), reversible | beta D-glucose ⇌ D-glucose | cytosol | 5.1.3.3 | WP_002357493.1 or EFAG_RS19325 or EFAG_RS10040 | -
HEX1: Hexokinase (D-Glucose:ATP) | ATP + D-glucose → ADP + D-Glucose 6-phosphate + H+ | cytosol | 2.7.1.1, 2.7.1.2 | EFAG_RS12090 or WP_002356333.1 | -
ENO: Enolase | D-Glycerate 2-phosphate ⇌ H2O + Phosphoenolpyruvate | cytosol | 4.2.1.11 | 565636.4.1461_3.peg | -
PYK: Pyruvate Kinase | ADP + H+ + Phosphoenolpyruvate → ATP + Pyruvate | cytosol | 2.7.1.40 | 565636.4.770_36.peg | -
LDH_L: L-Lactate Dehydrogenase | L-lactate + NAD+ ⇌ H+ + NADH + Pyruvate | cytosol | 1.1.1.27 | (WP_002355458.1 or WP_002356251.1 or EFAG_RS11775 or EFAG_RS08540) or (WP_002356251.1 or EFAG_RS11775 or EFAG_RS08540 or WP_002355458.1) | -
PPDK: Pyruvate,phosphate dikinase. | ATP + phosphate + Pyruvate → AMP + H+ + Phosphoenolpyruvate + Diphosphate | cytosol | 2.7.9.1 | WP_002355925.1 or EFAG_RS10410 | -
FRUK: fructose-1-phosphate kinase | ATP + D-Fructose 1-phosphate → ADP + D-Fructose 1,6-bisphosphate + H+ | cytosol | 2.7.1.56 | ((EFAG_RS08920 or WP_002355559.1 or EFAG_RS08800 or WP_002355534.1) and (WP_002363040.1 or EFAG_RS08800 or EFAG_RS08390 or WP_002357246.1 or EFAG_RS15550)) or (EFAG_RS19320 or WP_002382009.1) | -
HEXb: ATPD-glucose 6-phosphotransferase | ATP + beta D-glucose → ADP + beta-D-glucose 6-phosphate + H+ | cytosol | 2.7.1.1 | EFAG_RS12090 or WP_002356333.1 | -
PEHL: 3-Phospho-D-erythronate hydro-lyase | 3-Phospho-D-erythronate ⇌ H2O + Phosphoenol-4-deoxy-3-tetrulosonate | cytosol | - | WP_002355325.1 or EFAG_RS08095 | -
PFK_2: Phosphofructokinase | ATP + D-Tagatose 6-phosphate → ADP + H+ + D-Tagatose 1,6-biphosphate | cytosol | 2.7.1.11 | ((WP_002355559.1 or EFAG_RS08920 or EFAG_RS08800 or WP_002355534.1) and (EFAG_RS15550 or WP_002357246.1 or EFAG_RS08390 or EFAG_RS08800 or WP_002363040.1)) or EFAG_RS10510 or EFAG_RS09025 or (WP_002382009.1 or EFAG_RS19320) | -
PGM: Phosphoglycerate Mutase | D-Glycerate 2-phosphate ⇌ 3-Phospho-D-glycerate | cytosol | 5.4.2.1, 5.4.2.11, 5.4.2.12 | 565636.4.1146_33.peg or 565636.4.948_33.peg | -
r0392: D-Glyceraldehyde:NAD+ Oxidoreductase Ec:1.2.1.3 | D-Glyceraldehyde + H2O + NAD+ ⇌ D-glycerate + 2 H+ + NADH | cytosol | 1.2.1.3 | WP_002356250.1 or WP_002357511.1 | -